AGORA 1.03 Propionibacterium propionicum F0230a: Unassigned
Organism: Propionibacterium propionicum F0230a
4 reactions and 4 genes.

- H+ + Oxaloacetate -> CO2 + pyruvate in the cytosol. Oxaloacetate Decarboxylase (EC 1.1.1.38, 1.1.1.40, 4.1.1.3), encoded by g.27741.CDS.854.
- ATP + D-glycerate -> 3-Phospho-D-glycerate + ADP + H+ in the cytosol. ATP:(R)-Glycerate 3-Phosphotransferase Ec:2.7.1.31, encoded by g.27741.CDS.2244 or g.27741.CDS.1915.
- Isocitrate + NADP+ <-> oxalatosuccinate(3-) + H+ + NADPH in the cytosol. Isocitrate:NADP+ Oxidoreductase (Decarboxylating) Ec:1.1.1.42, encoded by g.27741.CDS.2916.
- oxalatosuccinate(3-) + H+ -> 2-Oxoglutarate + CO2 in the cytosol. Oxalosuccinate:NADP+ Oxidoreductase (Decarboxylating) Ec:1.1.1.42, encoded by g.27741.CDS.2916.

Genes: g.27741.CDS.854, g.27741.CDS.2916, g.27741.CDS.2244, g.27741.CDS.1915